Alternate Carbon Metabolism in an organism or community that the file does not name
Subsystem of GCF_964249425.1 (pascalaldo/bigg_models_data), a genome-scale metabolic model of an organism or community that the file does not name. It holds 81 reactions and 115 genes.
The model file names no subsystems; reactions are grouped by the subsystem or pathway that their identifiers have in BiGG, VMH, KEGG or MetaCyc, so a group may be only a fragment of its pathway.

1. 1,3-propanediol dehydrogenase
   3-Hydroxypropanal + H+ + NADPH ⇌ 1,3-Propanediol + NADP+  (cytosol)
   Genes: CLOINNGCF_964249425_04600

2. Arbutin 6-phosphate glucohydrolase, EC 3.2.1.86
   Arbutin 6-phosphate + H2O → D-Glucose 6-phosphate + Hydroquinone  (cytosol)
   Genes: CLOINNGCF_964249425_04625 or CLOINNGCF_964249425_05625 or CLOINNGCF_964249425_09665 or CLOINNGCF_964249425_13195 or CLOINNGCF_964249425_13360 or CLOINNGCF_964249425_19135 or (CLOINNGCF_964249425_09665 and CLOINNGCF_964249425_13360)
   MetaNetX MNXR95165

3. Phosphoglucomutase, EC 5.4.2.2, 5.4.2.5, 5.4.2.8
   D-Glucose 1-phosphate ⇌ D-Glucose 6-phosphate  (cytosol)
   Genes: CLOINNGCF_964249425_03150 or CLOINNGCF_964249425_03430 or CLOINNGCF_964249425_09280 or CLOINNGCF_964249425_11780
   KEGG R08639; MetaNetX MNXR102548

4. Acetyl-CoA:acetoacetyl-CoA transferase, EC 2.8.3.8, 2.8.3.9
   Acetoacetate + Acetyl-CoA → Acetoacetyl-CoA + Acetate  (cytosol)
   Genes: CLOINNGCF_964249425_15270
   Rhea 27806, 27807; KEGG R01359; MetaNetX MNXR95193

5. Adenosine hydrolase, EC 3.2.2.1, 3.2.2.7, 3.2.2.8
   Adenosine + H2O → Adenine + D-Ribose  (cytosol)
   Genes: CLOINNGCF_964249425_02040
   Rhea 18669, 18670; KEGG R01245; MetaNetX MNXR95459

6. Ribokinase, EC 2.7.1.15
   ATP + D-Ribose → ADP + H+ + Alpha-D-Ribose 5-phosphate  (cytosol)
   Genes: CLOINNGCF_964249425_02035 or CLOINNGCF_964249425_10495 or CLOINNGCF_964249425_11585
   MetaNetX MNXR103431

7. Phosphopentomutase, EC 5.4.2.2, 5.4.2.7
   Alpha-D-Ribose 1-phosphate ⇌ Alpha-D-Ribose 5-phosphate  (cytosol)
   Genes: CLOINNGCF_964249425_04835
   MetaNetX MNXR103115

8. Ribose 5-phosphate phosphatase
   H2O + Alpha-D-Ribose 5-phosphate → Phosphate + D-Ribose  (cytosol)
   Genes: CLOINNGCF_964249425_05430 or CLOINNGCF_964249425_08045 or CLOINNGCF_964249425_11780 or CLOINNGCF_964249425_11890 or CLOINNGCF_964249425_15835
   MetaNetX MNXR103410

9. Alcohol dehydrogenase (butanol), EC 1.1.1.-
   Butanol + NAD+ ⇌ Butanal + H+ + NADH  (cytosol)
   Rhea 33199, 33200; KEGG R03544; MetaNetX MNXR95728

10. Aldehyde dehydrogenase (propanal, NADP)
   H2O + NADP+ + Propanal → 2 H+ + NADPH + Propionate (n-C3:0)  (cytosol)
   Genes: CLOINNGCF_964249425_04600
   MetaNetX MNXR95754

11. Propionate kinase, EC 2.7.2.15
   ADP + Propanoyl phosphate ⇌ ATP + Propionate (n-C3:0)  (cytosol)
   Genes: CLOINNGCF_964249425_14890
   MetaNetX MNXR95897

12. Allantoate amidohydrolase, EC 3.5.3.9
   Allantoate + 2 H2O + 2 H+ → CO2 + 2 Ammonium + (-)-Ureidoglycolate  (cytosol)
   Genes: CLOINNGCF_964249425_01505
   Rhea 32279, 32280; MetaNetX MNXR95768

13. N-acetylmannosamine 6-phosphate epimerase, EC 5.1.3.9
   N-Acetyl-D-mannosamine 6-phosphate ⇌ N-Acetyl-D-glucosamine 6-phosphate  (cytosol)
   Genes: CLOINNGCF_964249425_15940 or CLOINNGCF_964249425_19705
   Rhea 25257, 25258; KEGG R02087; MetaNetX MNXR95804

14. N-acetylglucosamine-6-phosphate deacetylase, EC 3.5.1.25
   N-Acetyl-D-glucosamine 6-phosphate + H2O → Acetate + D-Glucosamine 6-phosphate  (cytosol)
   Genes: CLOINNGCF_964249425_03450 or CLOINNGCF_964249425_08010 or CLOINNGCF_964249425_12465
   Rhea 22936, 22937; KEGG R02059; MetaNetX MNXR95528

15. Glucosamine-6-phosphate deaminase, EC 3.5.99.6
   D-Glucosamine 6-phosphate + H2O → D-Fructose 6-phosphate + Ammonium  (cytosol)
   Genes: CLOINNGCF_964249425_01990 or CLOINNGCF_964249425_08030 or CLOINNGCF_964249425_12865
   KEGG R00765; MetaNetX MNXR99905

16. D-fructose 6-phosphate phosphatase
   D-Fructose 6-phosphate + H2O → D-Fructose + Phosphate  (cytosol)
   Genes: CLOINNGCF_964249425_05430 or CLOINNGCF_964249425_08045 or CLOINNGCF_964249425_11780 or CLOINNGCF_964249425_11890 or CLOINNGCF_964249425_15835 or CLOINNGCF_964249425_20195
   MetaNetX MNXR99077

17. Hexokinase (D-fructose:ATP), EC 2.7.1.1, 2.7.1.4
   ATP + D-Fructose → ADP + D-Fructose 6-phosphate + H+  (cytosol)
   Genes: CLOINNGCF_964249425_19505
   KEGG R00867; MetaNetX MNXR100614

18. Mannitol-1-phosphate 5-dehydrogenase, EC 1.1.1.17
   D-Mannitol 1-phosphate + NAD+ ⇌ D-Fructose 6-phosphate + H+ + NADH  (cytosol)
   Genes: CLOINNGCF_964249425_08730 or CLOINNGCF_964249425_17425 or CLOINNGCF_964249425_17430 or CLOINNGCF_964249425_17935
   Rhea 19661, 19662; KEGG R02703; MetaNetX MNXR101311

19. Mannose-6-phosphate isomerase, EC 5.3.1.8
   D-Mannose 6-phosphate ⇌ D-Fructose 6-phosphate  (cytosol)
   Genes: CLOINNGCF_964249425_00235 or CLOINNGCF_964249425_00380 or CLOINNGCF_964249425_08710 or CLOINNGCF_964249425_08890
   KEGG R01819; MetaNetX MNXR101382

20. Sorbitol-6-phosphate dehydrogenase, EC 1.1.1.140
   NAD+ + D-Sorbitol 6-phosphate ⇌ D-Fructose 6-phosphate + H+ + NADH  (cytosol)
   Genes: CLOINNGCF_964249425_09085
   Rhea 19837, 19838; KEGG R05607; MetaNetX MNXR104285

21. L-ascorbate 6-phosphate lactonase, EC 3.1.1.-
   L-ascorbate-6-phosphate + H2O → 3-keto-L-gulonate-6-phosphate + H+  (cytosol)
   Genes: CLOINNGCF_964249425_17580
   Rhea 28803, 28804; KEGG R07677; MetaNetX MNXR138067

22. 3-keto-L-gulonate 6-phosphate decarboxylase, EC 4.1.1.85
   3-keto-L-gulonate-6-phosphate + H+ → CO2 + L-Xylulose 5-phosphate  (cytosol)
   Rhea 14353, 14354; KEGG R07125; MetaNetX MNXR100935

23. L-xylulose 5-phosphate 3-epimerase, EC 5.-.-.-, 5.1.3.22
   L-Xylulose 5-phosphate → L-Ribulose 5-phosphate  (cytosol)
   Genes: CLOINNGCF_964249425_17610
   Rhea 18497, 18498; KEGG R03244; MetaNetX MNXR105224

24. L-ribulose-phosphate 4-epimerase, EC 5.1.3.4
   L-Ribulose 5-phosphate ⇌ D-Xylulose 5-phosphate  (cytosol)
   Genes: CLOINNGCF_964249425_09165 or CLOINNGCF_964249425_16235 or CLOINNGCF_964249425_17605
   Rhea 22368, 22369; KEGG R05850; MetaNetX MNXR103434

25. 6-phospho-beta-glucosidase
   6-Phospho-beta-D-glucosyl-(1,4)-D-glucose + H2O → D-Glucose 6-phosphate + D-Glucose  (cytosol)
   Genes: CLOINNGCF_964249425_04625 or CLOINNGCF_964249425_05625 or CLOINNGCF_964249425_09665 or CLOINNGCF_964249425_13360 or CLOINNGCF_964249425_19135
   MetaNetX MNXR96242

26. 3,5-cyclic-nucleotide phosphodiesterase
   Cyclic diguanosine monophosphate + H2O → 5-Phosphoguanylyl(3->5)guanosine + H+  (cytosol)
   Genes: CLOINNGCF_964249425_00825 or CLOINNGCF_964249425_04040 or CLOINNGCF_964249425_06000 or CLOINNGCF_964249425_13070 or CLOINNGCF_964249425_13615 or CLOINNGCF_964249425_15845 or CLOINNGCF_964249425_16285 or CLOINNGCF_964249425_18465 or CLOINNGCF_964249425_19410
   MetaNetX MNXR96524

27. Cytidine hydrolase, EC 3.2.2.3, 3.2.2.8
   Cytidine + H2O → Cytosine + D-Ribose  (cytosol)
   Genes: CLOINNGCF_964249425_02040
   Rhea 27958, 27959; KEGG R02137; MetaNetX MNXR97040

28. Diacetylchitobiose-6-phosphate hydrolase
   Diacetylchitobiose-6-phosphate + H2O → N-Acetyl-D-glucosamine 6-phosphate + N-Acetyl-D-glucosamine  (cytosol)
   Genes: CLOINNGCF_964249425_18920
   MetaNetX MNXR96671

29. Deoxyribokinase, EC 2.7.1.15
   ATP + Deoxyribose → 2-Deoxy-D-ribose 5-phosphate + ADP + H+  (cytosol)
   Genes: CLOINNGCF_964249425_02035
   KEGG R02750; MetaNetX MNXR97781

30. Deoxyribose-phosphate aldolase, EC 4.1.2.4
   2-Deoxy-D-ribose 5-phosphate → Acetaldehyde + Glyceraldehyde 3-phosphate  (cytosol)
   Genes: CLOINNGCF_964249425_00340 or CLOINNGCF_964249425_00470
   Rhea 12821, 12822; KEGG R01066; MetaNetX MNXR97787

31. Aldehyde dehydrogenase (acetaldehyde, NAD), EC 1.2.1.3, 1.2.1.5
   Acetaldehyde + H2O + NAD+ → Acetate + 2 H+ + NADH  (cytosol)
   Genes: CLOINNGCF_964249425_13740
   Rhea 25294, 25295; KEGG R00710; MetaNetX MNXR95749

32. Aldehyde dehydrogenase (acetaldehyde, NADP), EC 1.2.1.-, 1.2.1.4, 1.2.1.5
   Acetaldehyde + H2O + NADP+ → Acetate + 2 H+ + NADPH  (cytosol)
   Genes: CLOINNGCF_964249425_04600 or CLOINNGCF_964249425_10310
   Rhea 25298, 25299; KEGG R00711; MetaNetX MNXR95750

33. Glyceraldehyde-3-phosphate phosphatase
   Glyceraldehyde 3-phosphate + H2O → D-Glyceraldehyde + Phosphate  (cytosol)
   Genes: CLOINNGCF_964249425_11780

34. Alcohol dehydrogenase (glycerol), EC 1.1.1.21, 1.1.1.72
   D-Glyceraldehyde + H+ + NADH ⇌ Glycerol + NAD+  (cytosol)
   Genes: CLOINNGCF_964249425_12110
   Rhea 30027, 30028; KEGG R01036; MetaNetX MNXR95709

35. Glycerol dehydrogenase, EC 1.1.1.6
   Glycerol + NAD+ → Dihydroxyacetone + H+ + NADH  (cytosol)
   Genes: CLOINNGCF_964249425_00660
   Rhea 13769, 13770; KEGG R01034; MetaNetX MNXR100326

36. Dihydroxyacetone phosphotransferase, EC 2.7.1.121
   Dihydroxyacetone + Phosphoenolpyruvate → Dihydroxyacetone phosphate + Pyruvate  (cytosol)
   Genes: CLOINNGCF_964249425_12565 or (CLOINNGCF_964249425_12125 and CLOINNGCF_964249425_12560) or (CLOINNGCF_964249425_02205 and CLOINNGCF_964249425_07110 and CLOINNGCF_964249425_12120)
   Rhea 18381, 18382; KEGG R01012; MetaNetX MNXR97364

37. Alkaline phosphatase, EC 3.1.3.1, 3.1.3.2
   Dihydroxyacetone phosphate + H2O → Dihydroxyacetone + Phosphate  (cytosol)
   Genes: CLOINNGCF_964249425_11780
   Rhea 51728, 51729; KEGG R01010; MetaNetX MNXR95764

38. L-fuculose 1-phosphate aldolase, EC 4.1.2.17
   L-Fuculose 1-phosphate ⇌ Dihydroxyacetone phosphate + L-Lactaldehyde  (cytosol)
   Genes: CLOINNGCF_964249425_02285 or CLOINNGCF_964249425_03285 or CLOINNGCF_964249425_12135
   Rhea 12933, 12934; KEGG R02262; MetaNetX MNXR99470

39. Glycerol-3-phosphate dehydrogenase (NADP), EC 1.1.1.94
   Glycerol 3-phosphate + NADP+ ⇌ Dihydroxyacetone phosphate + H+ + NADPH  (cytosol)
   Genes: CLOINNGCF_964249425_02190 or CLOINNGCF_964249425_14220
   Rhea 11096, 11097; KEGG R00844; MetaNetX MNXR99877

40. Tagatose-bisphosphate aldolase, EC 4.1.2.40
   D-Tagatose 1,6-biphosphate ⇌ Dihydroxyacetone phosphate + Glyceraldehyde 3-phosphate  (cytosol)
   Genes: CLOINNGCF_964249425_03275 or CLOINNGCF_964249425_09110 or (CLOINNGCF_964249425_09110 and CLOINNGCF_964249425_18385)
   Rhea 22948, 22949; KEGG R01069; MetaNetX MNXR104798

41. Lactaldehyde dehydrogenase, EC 1.2.1.22
   H2O + L-Lactaldehyde + NAD+ → 2 H+ + L-Lactate + NADH  (cytosol)
   Genes: CLOINNGCF_964249425_13740
   Rhea 14277, 14278; KEGG R01446; MetaNetX MNXR101018

42. Glycerol kinase, EC 2.7.1.30
   ATP + Glycerol → ADP + Glycerol 3-phosphate + H+  (cytosol)
   Genes: CLOINNGCF_964249425_05765
   Rhea 21644, 21645; KEGG R00847; MetaNetX MNXR100348

43. Glycerol-3-phosphatase, EC 3.1.3.2, 3.1.3.21
   Glycerol 3-phosphate + H2O → Glycerol + Phosphate  (cytosol)
   Genes: CLOINNGCF_964249425_05430 or CLOINNGCF_964249425_11890
   KEGG R00841; MetaNetX MNXR99894

44. Phosphopentomutase 2 (deoxyribose), EC 5.4.2.7
   2-Deoxy-D-ribose 1-phosphate ⇌ 2-Deoxy-D-ribose 5-phosphate  (cytosol)
   Genes: CLOINNGCF_964249425_04835
   Rhea 25205, 25206; KEGG R02749; MetaNetX MNXR103116

45. D-fructose 1-phosphate phosphatase
   D-Fructose 1-phosphate + H2O → D-Fructose + Phosphate  (cytosol)
   Genes: CLOINNGCF_964249425_05430 or CLOINNGCF_964249425_08045 or CLOINNGCF_964249425_11780 or CLOINNGCF_964249425_15835

46. Beta-fructofuranosidase, EC 3.2.1.26
   H2O + Sucrose 6-phosphate → D-Fructose + D-Glucose 6-phosphate  (cytosol)
   Genes: CLOINNGCF_964249425_19510
   KEGG R03921; MetaNetX MNXR99590

47. Fructose-1-phosphate kinase, EC 2.7.1.56
   ATP + D-Fructose 1-phosphate → ADP + D-Fructose 1,6-bisphosphate + H+  (cytosol)
   Genes: CLOINNGCF_964249425_00225 or CLOINNGCF_964249425_16385
   Rhea 14213, 14214; MetaNetX MNXR99652

48. A-galactosidase (melibiose), EC 3.2.1.22
   H2O + Melibiose → D-Galactose + D-Glucose  (cytosol)
   Genes: CLOINNGCF_964249425_03465
   MetaNetX MNXR138470

49. Galactokinase, EC 2.7.1.6
   ATP + D-Galactose ⇌ ADP + Alpha-D-Galactose 1-phosphate + H+  (cytosol)
   Genes: CLOINNGCF_964249425_00150
   Rhea 13553, 13554; KEGG R01092; MetaNetX MNXR99985

50. Galactitol-1-phosphate dehydrogenase, EC 1.1.1.251
   Galactitol 1-phosphate + NAD+ ⇌ H+ + NADH + D-Tagatose 6-phosphate  (cytosol)
   Genes: CLOINNGCF_964249425_09135 or CLOINNGCF_964249425_09390 or CLOINNGCF_964249425_09425
   KEGG R05571; MetaNetX MNXR100275

51. Phosphofructokinase, EC 2.7.1.11, 2.7.1.144, 2.7.1.56
   ATP + D-Tagatose 6-phosphate → ADP + H+ + D-Tagatose 1,6-biphosphate  (cytosol)
   Genes: CLOINNGCF_964249425_05300 or CLOINNGCF_964249425_16385
   Rhea 12420, 12421; KEGG R03236; MetaNetX MNXR102509

52. Phosphogluconate phosphatase
   6-Phospho-D-gluconate + H2O → D-Gluconate + Phosphate  (cytosol)
   Genes: CLOINNGCF_964249425_11780

53. 5-keto-D-gluconate 5-reductase
   D-Gluconate + NAD+ ⇌ 5-Dehydro-D-gluconate + H+ + NADH  (cytosol)
   Genes: CLOINNGCF_964249425_20220

54. Hydroxypyruvate reductase (NADH), EC 1.1.1.26, 1.1.1.29, 1.1.1.81
   H+ + Hydroxypyruvate + NADH → (R)-Glycerate + NAD+  (cytosol)
   Genes: CLOINNGCF_964249425_17475 or CLOINNGCF_964249425_18010
   Rhea 17905, 17906; KEGG R01388; MetaNetX MNXR100325

55. Hydroxypyruvate reductase (NADPH), EC 1.1.1.79, 1.1.1.81
   H+ + Hydroxypyruvate + NADPH → (R)-Glycerate + NADP+  (cytosol)
   Genes: CLOINNGCF_964249425_17475
   Rhea 18657, 18658; KEGG R01392; MetaNetX MNXR100336

56. Ketoinositol reductase
   2-Inosose + H+ + NADPH → Myo-Inositol + NADP+  (cytosol)
   Genes: CLOINNGCF_964249425_02850 or CLOINNGCF_964249425_20260
   MetaNetX MNXR100838

57. B-galactosidase, EC 3.2.1.108, 3.2.1.23
   H2O + Lactose → D-Galactose + D-Glucose  (periplasm)
   Rhea 10076, 10077; KEGG R01100, R06114; MetaNetX MNXR101000

58. 2-O-alpha-mannosyl-6-phosphate-D-glycerate hydrolase, EC 3.2.1.170
   H2O + 2(alpha-D-Mannosyl-6-phosphate)-D-glycerate → (R)-Glycerate + D-Mannose 6-phosphate  (cytosol)
   Genes: CLOINNGCF_964249425_15140
   KEGG R09645; MetaNetX MNXR101397

59. Mannose 6-phosphate phosphatase
   H2O + D-Mannose 6-phosphate → D-Mannose + Phosphate  (cytosol)
   Genes: CLOINNGCF_964249425_05430 or CLOINNGCF_964249425_08045 or CLOINNGCF_964249425_11780 or CLOINNGCF_964249425_11890 or CLOINNGCF_964249425_20195
   Rhea 28554, 28555; MetaNetX MNXR101671

60. Hexokinase (D-mannose:ATP), EC 2.7.1.1, 2.7.1.7
   ATP + D-Mannose → ADP + H+ + D-Mannose 6-phosphate  (cytosol)
   Genes: CLOINNGCF_964249425_20280
   Rhea 11028, 11029; KEGG R01326; MetaNetX MNXR95795

61. Phosphomannomutase, EC 5.4.2.8
   D-Mannose 1-phosphate ⇌ D-Mannose 6-phosphate  (cytosol)
   Genes: CLOINNGCF_964249425_02200
   Rhea 11140, 11141; KEGG R01818; MetaNetX MNXR101729

62. 2-Oxobutanoate formate lyase, EC 2.3.1.54
   2-Oxobutanoate + CoA → Formate + Propanoyl-CoA  (cytosol)
   Genes: CLOINNGCF_964249425_04155 or CLOINNGCF_964249425_10645 or (CLOINNGCF_964249425_04150 and CLOINNGCF_964249425_15945) or (CLOINNGCF_964249425_04150 and CLOINNGCF_964249425_16085) or (CLOINNGCF_964249425_18410 and CLOINNGCF_964249425_18415)
   Rhea 28054, 28055; KEGG R06987; MetaNetX MNXR102135

63. Phosphate acetyltransferase, EC 2.3.1.222, 2.3.1.8
   Phosphate + Propanoyl-CoA → CoA + Propanoyl phosphate  (cytosol)
   Genes: CLOINNGCF_964249425_11570
   Rhea 28046, 28047; KEGG R00921; MetaNetX MNXR102416

64. Phosphoglycolate phosphatase, EC 3.1.3.18
   2-Phosphoglycolate + H2O → Glycolate + Phosphate  (cytosol)
   Genes: CLOINNGCF_964249425_02070 or CLOINNGCF_964249425_07245 or CLOINNGCF_964249425_16870 or CLOINNGCF_964249425_17055 or CLOINNGCF_964249425_20270
   Rhea 14369, 14370; KEGG R01334; MetaNetX MNXR102543

65. Glycolate oxidase
   Glycolate + Menaquinone 8 → Glyoxylate + Menaquinol 8  (cytosol)
   MetaNetX MNXR100340

66. Glycolate oxidase
   2-Demethylmenaquinone 8 + Glycolate → 2-Demethylmenaquinol 8 + Glyoxylate  (cytosol)
   MetaNetX MNXR100341

67. Sucrose hydrolyzing enzyme, EC 2.4.1.10, 2.4.1.4, 2.4.1.9, 3.2.1.10, 3.2.1.20, 3.2.1.26, 3.2.1.48
   H2O + Sucrose → D-Fructose + D-Glucose  (cytosol)
   Genes: CLOINNGCF_964249425_19510
   KEGG R00801, R06087; MetaNetX MNXR104638

68. Trehalose-6-phosphate hydrolase, EC 3.2.1.122, 3.2.1.93
   H2O + Alpha,alpha'-Trehalose 6-phosphate → D-Glucose 6-phosphate + D-Glucose  (cytosol)
   Genes: CLOINNGCF_964249425_19010
   Rhea 23008, 23009; KEGG R00837, R06113; MetaNetX MNXR104925

69. UDPglucose 4-epimerase, EC 5.1.3.2
   UDPglucose ⇌ UDPgalactose  (cytosol)
   Genes: CLOINNGCF_964249425_02365 or CLOINNGCF_964249425_02720 or CLOINNGCF_964249425_19850
   Rhea 22168, 22169; KEGG R00291; MetaNetX MNXR143428

70. Uridine hydrolase, EC 3.2.2.3
   H2O + Uridine → D-Ribose + Uracil  (cytosol)
   Genes: CLOINNGCF_964249425_02040
   Rhea 15577, 15578; KEGG R01080; MetaNetX MNXR105161

71. Xylose isomerase, EC 5.3.1.5
   D-Xylose ⇌ D-Xylulose  (cytosol)
   Rhea 22816, 22817; KEGG R01432; MetaNetX MNXR105253

72. Xylulokinase, EC 2.7.1.17
   ATP + D-Xylulose → ADP + H+ + D-Xylulose 5-phosphate  (cytosol)
   Genes: CLOINNGCF_964249425_09415
   Rhea 10964, 10965; KEGG R01639; MetaNetX MNXR105255

73. Amylomaltase (maltotriose), EC 2.4.1.25
   Maltose + Maltotriose → D-Glucose + Maltotetraose  (cytosol)
   Genes: CLOINNGCF_964249425_08460
   MetaNetX MNXR95800

74. Amylomaltase (maltotetraose), EC 2.4.1.25
   Maltose + Maltotetraose → D-Glucose + Maltopentaose  (cytosol)
   Genes: CLOINNGCF_964249425_08460
   MetaNetX MNXR95801

75. Amylomaltase (maltopentaose), EC 2.4.1.25
   Maltose + Maltopentaose → D-Glucose + Maltohexaose  (cytosol)
   Genes: CLOINNGCF_964249425_08460
   MetaNetX MNXR95802

76. Amylomaltase (maltohexaose), EC 2.4.1.25
   Maltose + Maltohexaose → D-Glucose + Maltoheptaose  (cytosol)
   Genes: CLOINNGCF_964249425_08460
   MetaNetX MNXR95803

77. Maltodextrin phosphorylase (maltoheptaose), EC 2.4.1.1
   Maltoheptaose + Phosphate ⇌ D-Glucose 1-phosphate + Maltohexaose  (cytosol)
   Genes: CLOINNGCF_964249425_08455
   MetaNetX MNXR101634

78. Maltodextrin phosphorylase (maltopentaose), EC 2.4.1.1
   Maltopentaose + Phosphate ⇌ D-Glucose 1-phosphate + Maltotetraose  (cytosol)
   Genes: CLOINNGCF_964249425_08455
   Rhea 29647, 29648; MetaNetX MNXR101632

79. Maltodextrin phosphorylase (maltohexaose), EC 2.4.1.1
   Maltohexaose + Phosphate ⇌ D-Glucose 1-phosphate + Maltopentaose  (cytosol)
   Genes: CLOINNGCF_964249425_08455
   Rhea 29683, 29684; MetaNetX MNXR101633

80. Maltodextrin glucosidase (maltotetraose)
   H2O + Maltotetraose → D-Glucose + Maltotriose  (cytosol)
   MetaNetX MNXR101620

81. Maltodextrin glucosidase (maltotriose), EC 3.2.1.20
   H2O + Maltotriose → D-Glucose + Maltose  (cytosol)
   MetaNetX MNXR101619